blankName (bsc-life/mteapy): Vitamin B6 metabolism
Organism: Homo sapiens
11 reactions and 7 genes.

1. pyridoxal-5'-phosphate phosphohydrolase (MAR04064), EC 3.1.3.74
   H2O + pyridoxal-phosphate → Pi + pyridoxal  (cytosol)
   Genes: SH3BP1 or PHOSPHO2 or KLHL23 or PDXP
   Evidence: PMID 1322411, 14522954

2. ATP:pyridoxal 5'-phosphotransferase (MAR04065), EC 2.7.1.35
   ATP + pyridoxal → ADP + H+ + pyridoxal-phosphate  (cytosol)
   Genes: PDXK
   Evidence: PMID 6088736

3. pyridoxine:oxygen oxidoreductase (deaminating) (MAR04071), EC 1.1.3.12, 1.4.3.5
   H2O2 + pyridoxal ⇌ O2 + pyridoxine  (cytosol)
   Genes: PNPO
   Evidence: PMID 6088736, 9601034

4. ATP:pyridoxine 5'-phosphotransferase (MAR04066), EC 2.7.1.35
   ATP + pyridoxine → ADP + H+ + pyridoxine-phosphate  (cytosol)
   Genes: PDXK
   Evidence: PMID 6088736

5. pyridoxine 5'-phosphate:oxygen oxidoreductase (MAR04067), EC 1.4.3.5
   O2 + pyridoxine-phosphate → H2O2 + pyridoxal-phosphate  (cytosol)
   Genes: PNPO
   Evidence: PMID 6088736, 9601034

6. pyridoxine-5'-phosphate phosphohydrolase (MAR08725), EC 3.1.3.74
   H2O + pyridoxine-phosphate → Pi + pyridoxine  (cytosol)
   Genes: PHOSPHO2 or PDXP

7. pyridoxal:oxygen 4-oxidoreductase (MAR08102), EC 1.2.3.1
   H2O + O2 + pyridoxal → 4-pyridoxate + H2O2  (cytosol)
   Genes: AOX1

8. ATP:pyridoxal 5'-phosphotransferase (MAR04068), EC 2.7.1.35
   ATP + pyridoxamine → ADP + H+ + pyridoxamine-phosphate  (cytosol)
   Genes: PDXK
   Evidence: PMID 6088736

9. pyridoxamine-5'-phosphate:oxygen oxidoreductase (deaminating) (MAR04069), EC 1.4.3.5
   H2O + O2 + pyridoxamine-phosphate → H+ + H2O2 + NH3 + pyridoxal-phosphate  (cytosol)
   Genes: PNPO
   Evidence: PMID 6088736, 9601034

10. pyridoxamine-5'-phosphate phosphohydrolase (MAR08724), EC 3.1.3.74
   H2O + pyridoxamine-phosphate → Pi + pyridoxamine  (cytosol)
   Genes: PHOSPHO2 or PDXP

11. pyridoxamine:oxygen oxidoreductase (deaminating) (MAR04070), EC 1.4.3.5
   H2O + O2 + pyridoxamine → H+ + H2O2 + NH3 + pyridoxal  (cytosol)
   Genes: PNPO
   Evidence: PMID 6088736, 9601034